output_orthofinder_from_HS (PaulineGHG/aucomana): pyruvate fermentation to acetate II
Organism: an organism or community that the file does not name
3 reactions and 5 genes.

reaction | equation | compartment | EC | gene rule | PMID
propionate kinase | ATP + acetate <-> ADP + acetyl phosphate | cytosol | - | (SF3155) or (SF2372) | -
phosphate acetyltransferase | phosphate + acetyl-CoA <-> acetyl phosphate + coenzyme A | cytosol | - | (SF2373) or (SF2586) | -
pyruvate dehydrogenase (cytochrome) | pyruvate + coenzyme A + NAD+ -> acetyl-CoA + CO2 + NADH | cytosol | - | SF0826 | -

Genes: SF3155, SF2372, SF2373, SF2586, SF0826